One subsystem of Model Exported from COBRA Toolbox (hongzhonglu/yeast_GEM_multi_omics_analysis), a genome-scale metabolic model of Saccharomyces cerevisiae S288C: 13 reactions and 17 genes.

1. 5'-nucleotidase (CMP)
   CMP + H2O => cytidine + phosphate  (cytoplasm)
   Genes: PHM8 or SDT1

2. 5'-nucleotidase (UMP)
   H2O + UMP => phosphate + uridine  (cytoplasm)
   Genes: PHM8 or SDT1

3. NAD nucleosidase nuclear
   H2O + NAD => ADP-ribose + H+ + nicotinamide  (cytoplasm)
   Genes: SIR2 or HST4 or HST1 or HST3 or HST2

4. NAD synthase
   ATP + deamido-NAD(+) + H2O + L-glutamine <=> AMP + diphosphate + H+ + L-glutamate + NAD  (cytoplasm)
   Genes: QNS1

5. NADH kinase
   ATP + NADH => ADP + H+ + NADPH  (cytoplasm)
   Genes: YEF1 or UTR1

6. nicotinamidase
   H2O + nicotinamide => ammonium + nicotinate  (cytoplasm)
   Genes: PNC1

7. nicotinamide N-methyltransferase
   nicotinamide + S-adenosyl-L-methionine => 1-methylnicotinamide + S-adenosyl-L-homocysteine  (cytoplasm)
   Genes: NNT1

8. nicotinamide-nucleotide adenylyltransferase
   ATP + H+ + NMN => diphosphate + NAD  (cytoplasm)
   Genes: NMA2 or NMA1

9. nicotinate-nucleotide diphosphorylase (carboxylating)
   2 H+ + PRPP + quinolinate => CO2 + diphosphate + nicotinic acid D-ribonucleotide  (cytoplasm)
   Genes: BNA6

10. nicotinate-nucleotide adenylyltransferase
   ATP + H+ + nicotinic acid D-ribonucleotide => deamido-NAD(+) + diphosphate  (cytoplasm)
   Genes: NMA2 or NMA1

11. NAD synthase
   ATP + deamido-NAD(+) + H2O + L-glutamine => AMP + diphosphate + H+ + L-glutamate + NAD  (cytoplasm)
   Genes: QNS1

12. ribosylnicotinamide kinase
   ATP + nicotinamide riboside => ADP + H+ + NMN  (cytoplasm)
   Genes: NRK1

13. nicotinamide-nucleotide adenylyltransferase
   ATP + H+ + NMN => diphosphate + NAD  (cytoplasm)
   Genes: POF1 or NMA1

Genes: PHM8, SDT1, SIR2, HST4, HST1, HST3, HST2, QNS1, YEF1, UTR1, PNC1, NNT1, POF1, NMA1, NMA2, BNA6, NRK1

Subsystem: Nicotinate and nicotinamide metabolism